# Pinene, camphor and geraniol degradation - Escherichia coli K-12 DH10B
KEGG pathway ecd00907
Organism: Escherichia coli K-12 DH10B (Prokaryotes > Bacteria > Enterobacteria > Escherichia)
Genes are placed on KEGG's reference pathway by orthology. The organism may not use every step.
Class: Metabolism > Metabolism of terpenoids and polyketides

Reactions:
- Geraniol => Geranial. Geraniol + NADP+ <=> Geranial + NADPH + H+ (R03581, EC 1.1.1.183). Catalysed by alcohol/geraniol dehydrogenase (NADP+): yjgB (ECDH10B_4462).
- 7-Methyl-3-oxo-6-octenoyl-CoA => 5-Methylhex-4-enoyl-CoA. 7-Methyl-3-oxo-6-octenoyl-CoA + CoA <=> 5-Methylhex-4-enoyl-CoA + Acetyl-CoA (R08091, EC 2.3.1.16). Catalysed by acetyl-CoA acyltransferase: yfcY (ECDH10B_2505), fadA (ECDH10B_4034).
- (2E)-5-Methylhexa-2,4-dienoyl-CoA => 3-Hydroxy-5-methylhex-4-enoyl-CoA. (2E)-5-Methylhexa-2,4-dienoyl-CoA + H2O <=> 3-Hydroxy-5-methylhex-4-enoyl-CoA (R08093, EC 4.2.1.17). Catalysed by enoyl-CoA hydratase: paaF (ECDH10B_1518); 3-hydroxyacyl-CoA dehydrogenase / enoyl-CoA hydratase / 3-hydroxybutyryl-CoA epimerase: fadJ (ECDH10B_2504); 3-hydroxyacyl-CoA dehydrogenase / enoyl-CoA hydratase / 3-hydroxybutyryl-CoA epimerase / enoyl-CoA isomerase: fadB (ECDH10B_4035).
- 3-Hydroxy-5-methylhex-4-enoyl-CoA => 5-Methyl-3-oxo-4-hexenoyl-CoA. 3-Hydroxy-5-methylhex-4-enoyl-CoA + NAD+ <=> 5-Methyl-3-oxo-4-hexenoyl-CoA + NADH + H+ (R08094, EC 1.1.1.35). Catalysed by 3-hydroxyacyl-CoA dehydrogenase / enoyl-CoA hydratase / 3-hydroxybutyryl-CoA epimerase: fadJ; 3-hydroxyacyl-CoA dehydrogenase / enoyl-CoA hydratase / 3-hydroxybutyryl-CoA epimerase / enoyl-CoA isomerase: fadB.
- 5-Methyl-3-oxo-4-hexenoyl-CoA => 3-Methylcrotonyl-CoA. 5-Methyl-3-oxo-4-hexenoyl-CoA + CoA <=> 3-Methylcrotonyl-CoA + Acetyl-CoA (R08095, EC 2.3.1.16). Catalysed by acetyl-CoA acyltransferase: yfcY, fadA.
- cis-2-Methyl-5-isopropylhexa-2,5-dienoyl-CoA => 3-Hydroxy-2,6-dimethyl-5-methylene-heptanoyl-CoA. cis-2-Methyl-5-isopropylhexa-2,5-dienoyl-CoA + H2O <=> 3-Hydroxy-2,6-dimethyl-5-methylene-heptanoyl-CoA (R06411, EC 4.2.1.17). Catalysed by enoyl-CoA hydratase: paaF; 3-hydroxyacyl-CoA dehydrogenase / enoyl-CoA hydratase / 3-hydroxybutyryl-CoA epimerase: fadJ; 3-hydroxyacyl-CoA dehydrogenase / enoyl-CoA hydratase / 3-hydroxybutyryl-CoA epimerase / enoyl-CoA isomerase: fadB.
- trans-2-Methyl-5-isopropylhexa-2,5-dienoyl-CoA => 3-Hydroxy-2,6-dimethyl-5-methylene-heptanoyl-CoA. trans-2-Methyl-5-isopropylhexa-2,5-dienoyl-CoA + H2O <=> 3-Hydroxy-2,6-dimethyl-5-methylene-heptanoyl-CoA (R06412, EC 4.2.1.17). Catalysed by enoyl-CoA hydratase: paaF; 3-hydroxyacyl-CoA dehydrogenase / enoyl-CoA hydratase / 3-hydroxybutyryl-CoA epimerase: fadJ; 3-hydroxyacyl-CoA dehydrogenase / enoyl-CoA hydratase / 3-hydroxybutyryl-CoA epimerase / enoyl-CoA isomerase: fadB.
- Nerol => cis-Citral. Nerol + NADP+ <=> cis-Citral + NADPH + H+ (R08083, EC 1.1.1.183). Catalysed by alcohol/geraniol dehydrogenase (NADP+): yjgB.
